2702.92 (emmamglass/bacterialvaginosis_interactions): Peptidoglycan biosynthesis
Organism: Gardnerella vaginalis
8 reactions and 6 genes.
The model file names no subsystems; reactions are grouped by the subsystem or pathway that their identifiers have in BiGG, VMH, KEGG or MetaCyc, so a group may be only a fragment of its pathway.
Gene identifiers with a prefix, such as gvh:HMPREF9231_1087, appear to be sequence matches in KEGG and can belong to other species.

- UDP-N-acetylmuramoyl-L-alanyl-D-glutamyl-L-lysine + ATP + Ala-Ala <-> UDP-N-acetylmuramoyl-L-alanyl-D-glutamyl-L-lysyl-D-alanyl-D-alanine + ADP + Phosphate + H+ in the cytosol. Udp-N-Acetylmuramoyl-L-Alanyl-D-Glutamyl-L-Lysine:Alanyl-D-Alanine Ligase (Adp-Forming) (EC 6.3.2.10), encoded by gvh:HMPREF9231_1087 or slac:SKTS_14590.
- Bactoprenyl diphosphate + H2O -> Phosphate + 2 H+ + Undecaprenylphosphate in the cytosol. Undecaprenyl-diphosphate phosphohydrolase (EC 3.6.1.27), encoded by lje:BUE77_02575.
- Undecaprenylphosphate + UDPMurAc(oyl-L-Ala-D-gamma-Glu-L-Lys-D-Ala-D-Ala) <-> MurAc(oyl-L-Ala-D-gamma-Glu-L-Lys-D-Ala-D-Ala)-diphospho- undecaprenol + UMP in the cytosol. Udpmurac(Oyl-L-Ala-D-Gamma-Glu-L-Lys-D-Ala-D-Ala):Undecaprenyl-Phosphate Phospho-N-Acetylmuramoyl-Pentapeptide-Transferase (EC 2.7.8.13), encoded by gvh:HMPREF9231_1086.
- Undecaprenylphosphate + UDP-N-acetylmuramoyl-L-alanyl-D-glutamyl-6-carboxy-L-lysyl-D-alanyl- D-alanine <-> Undecaprenyl-diphospho-N-acetylmuramoyl-L-alanyl-D-glutamyl-meso-2-6-diaminopimeloyl-D-alanyl-D-alanine + UMP in the cytosol. Udp-N-Acetylmuramoyl-L-Alanyl-Gamma-D-Glutamyl-Meso-2,6-Diaminopimeloyl-D-Alanyl-D-Alanine:Undecaprenyl-Phosphate Phospho-N-Acetylmuramoyl-Pentapeptide-Transferase (EC 2.7.8.13), encoded by gvh:HMPREF9231_1086.
- UDP-N-acetylglucosamine + Undecaprenyl-diphospho-N-acetylmuramoyl-L-alanyl-D-glutamyl-meso-2-6-diaminopimeloyl-D-alanyl-D-alanine <-> Undecaprenyl-diphospho-N-acetylmuramoyl--N-acetylglucosamine-L-ala-D-glu-meso-2-6-diaminopimeloyl-D-ala-D-ala + UDP in the cytosol. Udp-N-Acetyl-D-Glucosamine:Undecaprenyl-Diphospho-N-Acetylmuramoyl-L-Alanyl-Gamma-D-Glutamyl-Meso-2,6-Diaminopimeloyl-D-Alanyl-D-Alanine 4-Beta-N-Acetylglucosaminlytransferase (EC 2.4.1.227), encoded by lxy:O159_16300 or gvh:HMPREF9231_1083.
- UDP-N-acetylglucosamine + MurAc(oyl-L-Ala-D-gamma-Glu-L-Lys-D-Ala-D-Ala)-diphospho- undecaprenol <-> Undecaprenyl-diphospho-N-acetylmuramoyl-(N-acetylglucosamine)-L-alanyl-gamma-D-glutamyl-L-lysyl-D-alanyl-D-alanine + UDP in the cytosol. Udp-N-Acetyl-D-Glucosamine:N-Acetyl-Alpha-D-Muramyl(Oyl-L-Ala-Gamma-D-Glu-L-Lys-D-Ala-D-Ala)-Diphosphoundecaprenol 4-Beta-N-Acetylglucosaminlytransferase (EC 2.4.1.227), encoded by lxy:O159_16300 or gvh:HMPREF9231_1083.
- ATP + L-Lysine + UDP-N-acetylmuramoyl-L-alanyl-D-glutamate -> UDP-N-acetylmuramoyl-L-alanyl-gamma-D-glutamyl-L-lysine + ADP + Phosphate + H+ in the cytosol. UDP-N-acetylmuramoyl-L-alanyl-D-glutamate:L-lysine ligase (EC 6.3.2.7), no gene assigned.
- UDP-N-acetylmuramoyl-L-alanyl-gamma-D-glutamyl-L-lysine + ATP + Ala-Ala -> UDPMurAc(oyl-L-Ala-D-gamma-Glu-L-Lys-D-Ala-D-Ala) + ADP + Phosphate + H+ in the cytosol. UDP-N-acetylmuramoyl-L-alanyl-D-glutamyl-L-lysine:alanyl-D-alanine (EC 6.3.2.10), no gene assigned.